Pyrimidine metabolism in Tropheryma whipplei TW08/27
Subsystem of 218496.4 (emmamglass/reconstructor), a genome-scale metabolic model of Tropheryma whipplei TW08/27. It holds 38 reactions and 38 genes.
The model file names no subsystems; reactions are grouped by the subsystem or pathway that their identifiers have in BiGG, VMH, KEGG or MetaCyc, so a group may be only a fragment of its pathway.
The model names genes by KEGG entries, such as twh:TWT_381. These are probably homologs, not this organism's own genes.

1. Deoxycytidine Triphosphate:Dna Deoxynucleotidyltransferase (Dna-Directed) (rxn05818_c), EC 2.7.7.7
   PPi => dCTP  (cytosol)
   Genes: twh:TWT_381 or tws:TW713 or tws:TW480 or twh:TWT_002 or sti:Sthe_0940 or tws:TW727 or erm:EYR00_00155 or tws:TW252 or tez:BKM78_12095

2. Dctp Deaminase (rxn32567_c), EC 3.5.4.13
   H2O + H+ + dCTP <=> NH3 + dUTP  (cytosol)
   Genes: twh:TWT_787

3. Dutp Pyrophosphatase (rxn32257_c), EC 3.6.1.19, 3.6.1.23
   dUTP + H2O => dUMP + PPi + 2 H+  (cytosol)
   Genes: twh:TWT_487 or tws:TW639 or cst:CLOST_0588

4. ATP:dUMP phosphotransferase (rxn30447_c), EC 2.7.4.4, 2.7.4.9
   ATP + H+ + dUMP <=> ADP + dUDP  (cytosol)
   Genes: twh:TWT_695

5. 2'-Deoxyuridine 5'-diphosphate:oxidized-thioredoxin (rxn30431_c), EC 1.17.4.1
   trdrd + UDP <=> dUDP + trdox + H2O  (cytosol)
   Genes: twh:TWT_683 or twh:TWT_682

6. Dudp Phosphotransferase (rxn33340_c), EC 2.7.4.6
   ATP + dUDP <=> ADP + dUTP  (cytosol)
   Genes: tws:TW290

7. 2'-Deoxycytidine diphosphate:oxidized-thioredoxin 2'-oxidoreductase (rxn30430_c), EC 1.17.4.1
   CDP + trdrd <=> dCDP + H2O + trdox  (cytosol)
   Genes: twh:TWT_683 or twh:TWT_682

8. Dcdp Phosphotransferase (rxn32308_c), EC 2.7.4.6
   ATP + dCDP <=> ADP + dCTP  (cytosol)
   Genes: tws:TW290

9. Cytidylate Kinase (rxn28376_c), EC 2.7.4.14, 2.7.4.25
   dCMP + ATP + H+ <=> ADP + dCDP  (cytosol)
   Genes: plap:EAO79_15140

10. Thioredoxin Reductase (Nadph) (rxn32758_c), EC 1.6.4.5, 1.8.1.9
   NADPH + H+ + trdox <=> NADP + trdrd  (cytosol)
   Genes: acit:HPK19_01920

11. 5,10-Methylenetetrahydrofolate,Nadph:Dump C-Methyltransferase (rxn04464_c), EC 2.1.1.148
   FADH2 + 5-10-Methylenetetrahydrofolate + dUMP <=> FAD + Tetrahydrofolate + dTMP  (cytosol)
   Genes: twh:TWT_616

12. Thymidylate Kinase (rxn33672_c), EC 2.7.4.12, 2.7.4.13, 2.7.4.9
   dTMP + ATP + H+ <=> dTDP + ADP  (cytosol)
   Genes: twh:TWT_695

13. Dtdp Phosphotransferase (rxn32898_c), EC 2.7.4.6
   ATP + dTDP <=> ADP + TTP  (cytosol)
   Genes: tws:TW290

14. 5'-nucleotidase (dTMP) (rxn29955_c), EC 3.1.3.35, 3.1.3.5
   H2O + dTMP => Thymidine + Phosphate  (cytosol)
   Genes: bih:BIP78_1623

15. 5'-Nucleotidase (Dump) (rxn29956_c), EC 3.1.3.5
   H2O + dUMP => Phosphate + Deoxyuridine  (cytosol)
   Genes: bih:BIP78_1623

16. deoxyuridine:orthophosphate 2-deoxy-D-ribosyltransferase (rxn01799_c), EC 2.4.2.1, 2.4.2.23, 2.4.2.3
   Deoxyuridine + Phosphate <=> Uracil + deoxyribose-1-phosphate  (cytosol)
   Genes: twh:TWT_018

17. Deoxythymidine Triphosphate:Dna Deoxynucleotidyltransferase (Dna-Directed) (rxn05819_c), EC 2.7.7.7
   PPi => TTP  (cytosol)
   Genes: twh:TWT_381 or tws:TW713 or tws:TW480 or twh:TWT_002 or sti:Sthe_0940 or tws:TW727 or erm:EYR00_00155 or tws:TW252 or tez:BKM78_12095

18. Polyribonucleotide:Phosphate Uridylyltransferase (rxn05843_c), EC 2.7.7.8
   Phosphate => UDP  (cytosol)
   Genes: tws:TW347

19. Polyribonucleotide:Phosphate Cytidylyltransferase (rxn05845_c), EC 2.7.7.8
   Phosphate => CDP  (cytosol)
   Genes: tws:TW347

20. ATP:CDP phosphotransferase (rxn32981_c), EC 2.7.4.6
   ATP + CDP <=> ADP + CTP  (cytosol)
   Genes: tws:TW290

21. CTP aminohydrolase (rxn00407_c), EC 3.5.4.13
   H2O + CTP + H+ <=> NH3 + UTP  (cytosol)
   Genes: twh:TWT_787

22. CTP synthase (rxn33242_c), EC 6.3.4.2
   UTP + H2O + ATP + L-Glutamine => CTP + ADP + Phosphate + L-Glutamate + 2 H+  (cytosol)
   Genes: tws:TW110 or hhm:BN341_18130

23. Utp:Ammonia Ligase (Adp-Forming) (rxn32058_c), EC 6.3.4.2
   ATP + NH3 + UTP => ADP + Phosphate + CTP + 2 H+  (cytosol)
   Genes: tws:TW110 or hhm:BN341_18130

24. ATP:UDP phosphotransferase (rxn33550_c), EC 2.7.4.6
   ATP + UDP <=> ADP + UTP  (cytosol)
   Genes: tws:TW290

25. Cytidylate Kinase (rxn27766_c), EC 2.7.4.14, 2.7.4.25
   ATP + CMP + H+ <=> ADP + CDP  (cytosol)
   Genes: plap:EAO79_15140

26. ODCase (rxn38244_c), EC 4.1.1.23
   Orotidylic acid + H+ => CO2 + UMP  (cytosol)
   Genes: tws:TW405

27. Ump Kinase (rxn32095_c), EC 2.7.4.14, 2.7.4.22, 2.7.4.4
   ATP + H+ + UMP <=> ADP + UDP  (cytosol)
   Genes: twh:TWT_447 or plap:EAO79_15140

28. Rxnqt-4150 (rxn31059_c), EC 3.1.3.5
   H2O + UMP => Uridine + Phosphate  (cytosol)
   Genes: bih:BIP78_1623

29. CARBPSYN-RXN (rxn38060_c), EC 6.3.5.5
   H2O + 2 ATP + L-Glutamine + H2CO3 => Carbamoylphosphate + 2 ADP + Phosphate + L-Glutamate + 2 H+  (cytosol)
   Genes: twh:TWT_366 or haxi:HAALTHF_04080n or tws:TW404

30. ASPCARBTRANS-RXN (rxn35448_c), EC 2.1.3.2
   L-Aspartate + Carbamoylphosphate => N-Carbamoyl-L-aspartate + Phosphate + H+  (cytosol)
   Genes: tws:TW576

31. Dihydroorotase (rxn35449_c), EC 3.5.2.3
   H+ + N-Carbamoyl-L-aspartate <=> H2O + S-Dihydroorotate  (cytosol)
   Genes: tws:TW402

32. (S)-dihydroorotate:quinone oxidoreductase (rxn31423_c), EC 1.3.5.2
   S-Dihydroorotate + Chinone <=> Orotate + Quinol  (cytosol)
   Genes: twh:TWT_238

33. OPRT (rxn38243_c), EC 2.4.2.10
   PPi + H+ + Orotidylic acid <=> PRPP + Orotate  (cytosol)
   Genes: twh:TWT_743

34. UTP:RNA uridylyltransferase (rxn05848_c), EC 2.7.7.48, 2.7.7.52, 2.7.7.6
   PPi => UTP  (cytosol)
   Genes: tws:TW081 or twh:TWT_362 or twh:TWT_528 or tws:TW082

35. Ctp:Rna Cytidylyltransferase (Dna-Directed) (rxn05847_c), EC 2.7.7.48, 2.7.7.6
   PPi => CTP  (cytosol)
   Genes: tws:TW081 or twh:TWT_362 or twh:TWT_528 or tws:TW082

36. Atp:2'-Deoxy-5-Hydroxymethylcytidine-5'-Diphosphate Phosphotransferase (rxn00107_c), EC 2.7.4.6
   2'-Deoxy-5-hydroxymethylcytidine-5'-diphosphate + ATP <=> 2'-Deoxy-5-hydroxymethylcytidine-5'-triphosphate + ADP  (cytosol)
   Genes: tws:TW290

37. 5'-Nucleotidase (Dcmp) (rxn29952_c), EC 3.1.3.-, 3.1.3.5
   H2O + dCMP => Deoxycytidine + Phosphate  (cytosol)
   Genes: bih:BIP78_1623

38. Cytidine-5'-Monophosphate Phosphohydrolase (rxn32982_c), EC 3.1.3.5, 3.1.3.91
   H2O + CMP => Cytidine + Phosphate  (cytosol)
   Genes: bih:BIP78_1623

Genes: twh:TWT_381, tws:TW713, tws:TW480, twh:TWT_002, sti:Sthe_0940, tws:TW727, erm:EYR00_00155, tws:TW252, tez:BKM78_12095, tws:TW347, twh:TWT_683, twh:TWT_682, twh:TWT_487, tws:TW639, cst:CLOST_0588, tws:TW405, twh:TWT_366, haxi:HAALTHF_04080n, tws:TW404, tws:TW110, hhm:BN341_18130, tws:TW081, twh:TWT_362, twh:TWT_528, tws:TW082, twh:TWT_787, twh:TWT_695, twh:TWT_238, twh:TWT_743, twh:TWT_447, plap:EAO79_15140, tws:TW576, tws:TW290, twh:TWT_616, tws:TW402, acit:HPK19_01920, twh:TWT_018, bih:BIP78_1623